A KEGG organism pathway
Organism: Dysgonomonas sp. HDW5B (Prokaryotes > Bacteria > Bacteroidota > Dysgonomonas)
Projected from a reference pathway through KEGG orthologs, so not all of it need apply to this organism.
Only part of this genome's gene assignments is listed here.

## Reactions
  4-Hydroxy-2-oxopentanoate => Pyruvate + Acetaldehyde. Acetaldehyde + Pyruvate <=> 4-Hydroxy-2-oxopentanoate (R00750, EC 4.1.3.39). Catalysed by 4-hydroxy 2-oxovalerate aldolase: G7051_03710.

The pathway described above: Xylene degradation - Dysgonomonas sp. HDW5B
KEGG pathway dyh00622
Class: Metabolism > Xenobiotics biodegradation and metabolism
